O-Antigen nucleotide sugar biosynthesis - Synechococcus sp. PCC 6312
KEGG pathway syne00541
Organism: Synechococcus sp. PCC 6312 (Prokaryotes > Bacteria > Cyanobacteriota > Synechococcus)
Genes are placed on KEGG's reference pathway by orthology. The organism may not use every step.
Class: Metabolism > Glycan biosynthesis and metabolism

The O-antigen is a repetitive glycan polymer with a repeat unit of two to six sugar residues, and comprises the outermost and immunogenic domain of the lipopolysaccharide (map00540). Most of the sugar residues are derived from nucleotide sugars and the genes for their biosynthesis seem to be well conserved among Gram-negative bacterial species. They include UDP-sugars synthesized from Glc-1P via UDP-Glc or from GlcNAc-1P via UDP-GlcNAc, GDP-sugars synthesized from Fru-6P via GDP-Man, and dTDP-sugars and CDP-sugars synthesized from Glc-1P via dTDP-Glc and CDP-Glc, respectively. CMP-sugars are also synthesized from UDP-GlcNAc. The O-antigen nucleotide sugar biosynthesis genes often form gene clusters with glycosyltransferase genes and other processing genes such as for translocation and polymerization.

dTDP-L-Rha biosynthesis, Glc-1P => dTDP-L-Rha (module M00793, complete in this genome):
1. D-Glucose 1-phosphate => dTDP-glucose. dTTP + D-Glucose 1-phosphate <=> Diphosphate + dTDP-glucose (R02328, EC 2.7.7.24). Catalysed by glucose-1-phosphate thymidylyltransferase: Syn6312_0512.
2. dTDP-glucose => dTDP-4-oxo-6-deoxy-D-glucose. dTDP-glucose <=> dTDP-4-oxo-6-deoxy-D-glucose + H2O (R06513, EC 4.2.1.46). Catalysed by dTDP-glucose 4,6-dehydratase: Syn6312_0511.
3. dTDP-4-oxo-6-deoxy-D-glucose <=> dTDP-4-dehydro-beta-L-rhamnose (R06514, EC 5.1.3.13). Catalysed by dTDP-4-dehydrorhamnose 3,5-epimerase: Syn6312_0513.
4. dTDP-4-dehydro-beta-L-rhamnose => dTDP-L-rhamnose. dTDP-L-rhamnose + NADP+ <=> dTDP-4-dehydro-beta-L-rhamnose + NADPH + H+ (R02777, EC 1.1.1.133). Catalysed by dTDP-4-dehydrorhamnose reductase: Syn6312_0514.

GDP-L-Fuc biosynthesis, GDP-Man => GDP-L-Fuc (module M01016, complete in this genome):
1. GDP-mannose => GDP-4-dehydro-6-deoxy-D-mannose. GDP-mannose <=> GDP-4-dehydro-6-deoxy-D-mannose + H2O (R00888, EC 4.2.1.47). Catalysed by GDPmannose 4,6-dehydratase: Syn6312_0736, Syn6312_0118.
2. GDP-4-dehydro-6-deoxy-D-mannose => GDP-L-fucose. GDP-L-fucose + NADP+ <=> GDP-4-dehydro-6-deoxy-D-mannose + NADPH + H+ (R05692, EC 1.1.1.271). Catalysed by GDP-L-fucose synthase: Syn6312_0117.

CDP-Tyv biosynthesis, Glc-1P => CDP-Par => CDP-Tyv (module M01029, partly present):
1. D-Glucose 1-phosphate <=> CDP-glucose. CTP + D-Glucose 1-phosphate <=> Diphosphate + CDP-glucose (R00956, EC 2.7.7.33). Catalysed by glucose-1-phosphate cytidylyltransferase: Syn6312_0753.
2. CDP-glucose => CDP-4-dehydro-6-deoxy-D-glucose. CDP-glucose <=> CDP-4-dehydro-6-deoxy-D-glucose + H2O (R02426, EC 4.2.1.45). Catalysed by CDP-glucose 4,6-dehydratase: Syn6312_0752.
3. CDP-4-dehydro-6-deoxy-D-glucose => CDP-4-dehydro-3,6-dideoxy-D-glucose. CDP-4-dehydro-3,6-dideoxy-D-glucose + NAD+ + H2O <=> CDP-4-dehydro-6-deoxy-D-glucose + NADH + H+ (R03391, EC 1.17.1.1). Catalysed by CDP-4-dehydro-6-deoxyglucose reductase, E1: Syn6312_0751. Alternatively: CDP-4-dehydro-3,6-dideoxy-D-glucose + NADP+ + H2O <=> CDP-4-dehydro-6-deoxy-D-glucose + NADPH + H+ (R03392, EC 1.17.1.1). Catalysed by CDP-4-dehydro-6-deoxyglucose reductase, E1: Syn6312_0751.
4. CDP-4-dehydro-3,6-dideoxy-D-glucose => CDP-3,6-dideoxy-D-glucose. CDP-3,6-dideoxy-D-glucose + NADP+ <=> CDP-4-dehydro-3,6-dideoxy-D-glucose + NADPH + H+ (R04265, EC 1.1.1.342). Catalysed by CDP-paratose synthetase: Syn6312_0748.
5. CDP-3,6-dideoxy-D-glucose <=> CDP-3,6-dideoxy-D-mannose (R04266, EC 5.1.3.10). Catalysed by CDP-paratose 2-epimerase: Syn6312_0747.

Further reactions:
UDP-glucose => UDP-glucuronate. UDP-glucose + H2O + 2 NAD+ <=> UDP-glucuronate + 2 NADH + 2 H+ (R00286, EC 1.1.1.22). Catalysed by UDPglucose 6-dehydrogenase: Syn6312_3752.
UDP-N-acetyl-alpha-D-glucosamine <=> UDP-N-acetyl-D-mannosamine (R00420, EC 5.1.3.14). Catalysed by UDP-N-acetylglucosamine 2-epimerase (non-hydrolysing): Syn6312_1039.
N-Acetyl-alpha-D-glucosamine 1-phosphate => UDP-N-acetyl-alpha-D-glucosamine. UTP + N-Acetyl-alpha-D-glucosamine 1-phosphate <=> Diphosphate + UDP-N-acetyl-alpha-D-glucosamine (R00416, EC 2.7.7.23). Catalysed by bifunctional UDP-N-acetylglucosamine pyrophosphorylase / glucosamine-1-phosphate N-acetyltransferase: Syn6312_2212.

Other genes on the map:
Syn6312_0731: UDP-glucose-4-epimerase [K01784; EC 5.1.3.2]
Syn6312_3634: mannose-6-phosphate isomerase [K01809; EC 5.3.1.8]

Compounds on the reference map, across all species:
UDP-glucose; UDP-N-acetyl-alpha-D-glucosamine; UDP-alpha-D-galactose; D-Fructose 6-phosphate; GDP-mannose; D-Glucose 1-phosphate; CMP-N-acetylneuraminate; UDP-glucuronate; UDP-N-acetyl-D-galactosamine; N-Acetylneuraminate; D-Mannose 6-phosphate; GDP-L-fucose; CDP-glucose; UDP-D-galacturonate; D-Mannose 1-phosphate; N-Acetyl-D-mannosamine; dTDP-4-dehydro-beta-L-rhamnose; dTDP-glucose; UDP-N-acetyl-D-mannosamine; CDP-4-dehydro-6-deoxy-D-glucose; GDP-4-dehydro-6-deoxy-D-mannose; CDP-abequose; UDP-L-iduronate; GDP-6-deoxy-D-talose; GDP-6-deoxy-D-mannose; dTDP-6-deoxy-beta-L-talose; dTDP-L-rhamnose; CDP-3,6-dideoxy-D-glucose; CDP-3,6-dideoxy-D-mannose; UDP-alpha-D-galactofuranose; dTDP-4-amino-4,6-dideoxy-D-glucose; CDP-4-dehydro-3,6-dideoxy-D-glucose; dTDP-4-amino-4,6-dideoxy-D-galactose; N-Acetyl-alpha-D-glucosamine 1-phosphate; UDP-N-acetyl-2-amino-2-deoxy-D-glucuronate; UDP-2-acetamido-4-dehydro-2,6-dideoxyglucose; UDP-2-acetamido-4-amino-2,4,6-trideoxy-alpha-D-glucose; dTDP-4-acetamido-4,6-dideoxy-D-glucose; UDP-N-acetyl-D-mannosaminouronate; dTDP-D-fucose; dTDP-4-oxo-6-deoxy-D-glucose; dTDP-3-oxo-6-deoxy-D-glucose; dTDP-3-amino-3,6-dideoxy-D-glucose; UDP-N-acetyl-D-galactosaminuronic acid; CDP-4-dehydro-3,6-dideoxy-D-glucose epimer; CDP-ascarylose; UDP-2,3-diacetamido-2,3-dideoxy-alpha-D-glucuronate; UDP-2,3-diacetamido-2,3-dideoxy-alpha-D-mannuronate; UDP-2-acetamido-2,6-dideoxy-beta-L-arabino-hexos-4-ulose; dTDP-3-amino-3,6-dideoxy-alpha-D-galactopyranose; dTDP-3-dehydro-6-deoxy-alpha-D-galactopyranose; UDP-4-amino-4,6-dideoxy-N-acetyl-beta-L-altrosamine; UDP-2,4-bis(acetamido)-2,4,6-trideoxy-beta-L-altropyranose; 2,4-Bis(acetamido)-2,4,6-trideoxy-beta-L-altropyranose; Pseudaminic acid; CMP-pseudaminic acid; dTDP-3-acetamido-3,6-dideoxy-alpha-D-galactopyranose; UDP-2-acetamido-3-amino-2,3-dideoxy-alpha-D-glucuronate; UDP-2-acetamido-2-deoxy-alpha-D-ribo-hex-3-uluronate; dTDP-4-acetamido-4,6-dideoxy-alpha-D-galactose; GDP-4-dehydro-3,6-dideoxy-alpha-D-mannose; GDP-beta-L-colitose; GDP-4-amino-4,6-dideoxy-alpha-D-mannose; GDP-4-acetamido-4,6-dideoxy-alpha-D-mannose; dTDP-alpha-D-fucofuranose; UDP-2-acetamido-2,6-dideoxy-beta-L-talose; UDP-2-acetamido-2,6-dideoxy-beta-L-lyxo-4-hexulose; UDP-N-acetyl-beta-L-fucosamine; UDP-2-acetamido-2-deoxy-alpha-D-galacturonamide; UDP-2,3-dideoxy-2-acetamido-3-acetamidino-alpha-D-mannuronic acid; UDP-2-acetamido-4-(D-alanylamino)-2,4,6-trideoxy-alpha-D-glucopyranose; UDP-2-acetamido-4-(D-alanylamino)-2,4,6-trideoxy-alpha-D-mannopyranose; 2-Acetamido-4-(D-alanylamino)-2,4,6-trideoxy-D-mannopyranose; 5-N-Acetyl-7-N-(D-alanyl)-legionaminic acid; CMP-5-N-acetyl-7-N-(D-alanyl)-legionaminic acid; UDP-2,4-diacetamido-2,4,6-trideoxy-beta-L-idose; UDP-2,4-diacetamido-2,4,6-trideoxy-beta-L-gulose; 2,4-Diacetamido-2,4,6-trideoxy-beta-L-gulose; 5,7-Diacetamido-3,5,7,9-tetradeoxy-L-glycero-D-galacto-non-2-ulosonic acid; CMP-5,7-diacetamido-3,5,7,9-tetradeoxy-L-glycero-D-galacto-non-2-ulosonic acid; dTDP-3-acetamido-3,6-dideoxy-alpha-D-glucose; UDP-2-acetamido-2,6-dideoxy-beta-L-mannose; UDP-2-acetamido-2,6-dideoxy-beta-L-glucose; UDP-2-acetamido-2,6-dideoxy-alpha-D-galactose; UDP-2-acetamido-2,6-dideoxy-alpha-D-glucose; UDP-2,6-dideoxy-2-acetamidino-beta-L-galactose; UDP-4-amino-4,6-dideoxy-N-acetyl-beta-L-idosamine; GDP-N-formyl-alpha-D-perosamine; UDP-2-acetamido-4-amino-2,4,6-trideoxy-D-galactose; UDP-2-acetamido-2-deoxy-L-altruronic acid

Modules complete in this genome:
dTDP-L-Rha biosynthesis, Glc-1P => dTDP-L-Rha (M00793)
GDP-L-Fuc biosynthesis, GDP-Man => GDP-L-Fuc (M01016)

Related pathways:
Amino sugar and nucleotide sugar metabolism
